Organism: Bos taurus
Category: Metabolite Pathway / Metabolic
Propagated by homology from SMP0039429

## Description
A triglyceride (TG, triacylglycerol, TAG, or triacylglyceride) is an ester derived from glycerol and three fatty acids. Triglycerides are the main constituents of body fat in humans and other animals, as well as vegetable fat. They are also present in the blood to enable the bidirectional transference of adipose fat and blood glucose from the liver, and are a major component of human skin oils (Wikipedia). De novo biosynthesis of triglycerides is also known as the phosphatidic acid pathway, and it is mainly associated with the liver and adipose tissue. All membrane-localized enzymes are coloured dark green in the image. First, dihydroxyacetone phosphate (or glycerone phosphate) from glycolysis is used by the cytosolic enzyme glycerol-3-phosphate dehydrogenase [NAD(+)] to synthesize sn-glycerol 3-phosphate. Second, the mitochondrial outer membrane enzyme glycerol-3-phosphate acyltransferase esterifies an acyl-group to the sn-1 position of sn-glycerol 3-phosphate to form 1-acyl-sn-glycerol 3-phosphate (lysophosphatidic acid or LPA). The next three steps are localized to the endoplasmic reticulum membrane. The enzyme 1-acyl-sn-glycerol-3-phosphate acyltransferase converts LPA into phosphatidic acid (1,2-diacyl-sn-glycerol 3-phosphate) by esterifying an acyl-group to the sn-2 position of the glycerol backbone. Next, magnesium-dependent phosphatidate phosphatase catalyzes the conversion of phosphatidic acid into diacylglycerol. Last, the enzyme diacylglycerol O-acyltransferase synthesizes triacylglycerol from diacylglycerol and a fatty acyl-CoA.

## Steps
1. NADH + Dihydroxyacetone phosphate + Hydrogen Ion => NAD + Glycerol 3-phosphate; catalysed by Glycerol-3-phosphate dehydrogenase [NAD(+)], cytoplasmic (GPD1)
2. Anteisopentacosanoyl-CoA + Glycerol 3-phosphate => Coenzyme A + LPA(a-25:0/0:0); catalysed by Dihydroxyacetone phosphate acyltransferase (GNPAT)
3. Transport: LPA(a-25:0/0:0) [Mitochondrial Outer Membrane] => LPA(a-25:0/0:0) [Endoplasmic Reticulum Membrane]
4. LPA(a-25:0/0:0) + Isoheptadecanoyl-CoA => Coenzyme A + PA(a-25:0/i-17:0); catalysed by 1-acyl-sn-glycerol-3-phosphate acyltransferase alpha (AGPAT1)
5. Water + PA(a-25:0/i-17:0) => Phosphate + DG(a-25:0/i-17:0/0:0); catalysed by Lipin 1 (LPIN1)
6. Isoheneicosanoyl-CoA + DG(a-25:0/i-17:0/0:0) => Coenzyme A + TG(a-25:0/i-17:0/i-21:0); catalysed by Diacylglycerol O-acyltransferase 1 (DGAT1)

## Linked pathways
Glycolysis via Dihydroxyacetone phosphate

## Proteins
Glycerol-3-phosphate dehydrogenase [NAD(+)], cytoplasmic (GPD1, Q5EA88); Dihydroxyacetone phosphate acyltransferase (GNPAT, A4IF87); Lipin 1 (LPIN1, E1BPE8); Diacylglycerol O-acyltransferase 1 (DGAT1, Q8MK44); 1-acyl-sn-glycerol-3-phosphate acyltransferase alpha (AGPAT1, Q95JH2)

## Metabolites
Anteisopentacosanoyl-CoA; Coenzyme A; DG(a-25:0/i-17:0/0:0); Dihydroxyacetone phosphate; Glycerol 3-phosphate; Hydrogen Ion; Isoheneicosanoyl-CoA; Isoheptadecanoyl-CoA; LPA(a-25:0/0:0); NAD; NADH; PA(a-25:0/i-17:0); Phosphate; TG(a-25:0/i-17:0/i-21:0); Water

## References
PMID 8944226, PMID 16305752, PMID 11860120, PMID 19393038, PMID 11827942, PMID 12077321

Pathway: De Novo Triacylglycerol Biosynthesis TG(a-25:0/i-17:0/i-21:0) (SMP0110920, PW111963)